# Protein export - Escherichia coli O83:H1 NRG 857C (AIEC)
KEGG pathway eln03060
Organism: Escherichia coli O83:H1 NRG 857C (AIEC) (Prokaryotes > Bacteria > Enterobacteria > Escherichia)
Derived from the reference map by orthology, which does not show that the pathway is active here.
Class: Genetic Information Processing > Folding, sorting and degradation

[Genes]
secY (NRG857_16350): preprotein translocase subunit SecY [K03076]
secE (NRG857_19865): preprotein translocase subunit SecE [K03073]
secG (NRG857_15745): preprotein translocase subunit SecG [K03075]
secD (NRG857_01915): preprotein translocase subunit SecD [K03072]
secF (NRG857_01920): preprotein translocase subunit SecF [K03074]
yajC (NRG857_01910): preprotein translocase subunit YajC [K03210]
NRG857_18460: putative inner membrane protein translocase component YidC [K03217]
NRG857_00500: preprotein translocase subunit SecA [K03070; EC 7.4.2.8]
NRG857_17955: preprotein translocase subunit SecB [K03071]
NRG857_00495: SecA regulator SecM [K13301]
NRG857_12965: signal recognition particle protein [K03106; EC 3.6.5.4]
NRG857_17175: cell division protein FtsY [K03110]
tatA (NRG857_19160): twin arginine translocase protein A [K03116]
NRG857_19165: sec-independent translocase [K03117]
NRG857_19170: twin-arginine protein translocation system subunit TatC [K03118]
tatE (NRG857_02850): twin arginine translocase protein E [K03425]
NRG857_12750: signal peptidase I [K03100; EC 3.4.21.89]
lspA (NRG857_00130): lipoprotein signal peptidase [K03101; EC 3.4.23.36]
